One subsystem of 1263756.3 (emmamglass/PATHGENN), a genome-scale metabolic model of Mycoplasmoides pneumoniae 54089: 7 reactions and 10 genes.
The model file names no subsystems; reactions are grouped by the subsystem or pathway that their identifiers have in BiGG, VMH, KEGG or MetaCyc, so a group may be only a fragment of its pathway.
Identifiers like mhs:MOS_199 are KEGG genes, often of other species, which seem to stand in for this genome's matching genes.

1. Protein-N(pai)-phosphohistidine:sugar N(pai)-phosphotransferase, EC 2.7.1.69
   D-Mannitol + Protein N-pros-phosphohistidine <-> Protein histidine + 1-O-phosphonato-D-mannitol  (cytosol)
   Genes: mhs:MOS_199 or mpn:MPN651 or dat:HRM2_08670 or mpn:MPN653

2. Protein-N(pai)-phosphohistidine:sugar N(pai)-phosphotransferase, EC 2.7.1.69
   D-Fructose + Protein N-pros-phosphohistidine <-> D-fructose-1-phosphate + Protein histidine  (cytosol)
   Genes: mpn:MPN078

3. Fructose-1-Phosphate Kinase, EC 2.7.1.56
   D-fructose-1-phosphate + ATP <-> D-fructose-1,6-bisphosphate + ADP + H+  (cytosol)
   Genes: mpn:MPN079

4. D-Fructose 1-phosphate D-glyceraldehyde-3-phosphate-lyase, EC 4.1.2.13
   D-fructose-1-phosphate <-> D-Glyceraldehyde + Glycerone-phosphate  (cytosol)
   Genes: mpn:MPN025

5. D-Mannitol-1-Phosphate:Nad+ 5-Oxidoreductase, EC 1.1.1.140
   D-mannitol-1-phosphate + NAD <-> 6-O-phosphonato-beta-D-fructofuranose + NADH + H+  (cytosol)
   Genes: mpn:MPN652

6. D-Mannose 6-phosphate 1,6-phosphomutase, EC 5.4.2.8
   D-Mannose1-phosphate <-> D-mannose-6-phosphate  (cytosol)
   Genes: mpn:MPN066

7. D-Allose-6-Phosphate Aldose-Ketose-Isomerase, EC 5.3.1.-
   D-Allose 6-phosphate <-> Allulose 6-phosphate  (cytosol)
   Genes: mpn:MPN595

Subsystem: Fructose and mannose metabolism